EMBL GEMs Bradyrhizobium japonicum USDA 6: Folate biosynthesis
Organism: Bradyrhizobium japonicum USDA 6
3 reactions and 1 gene.
The model file names no subsystems; reactions are grouped by the subsystem or pathway that their identifiers have in BiGG, VMH, KEGG or MetaCyc, so a group may be only a fragment of its pathway.

- Dihydroneopterin → Glycolaldehyde + 2 Amino 4 hydroxy 6 hydroxymethyl 7 8 dihydropteridine in the cytosol. Dihydroneopterin aldolase, no gene assigned.
- 4-Aminobenzoate + 2 Amino 4 hydroxy 6 hydroxymethyl 7 8 dihydropteridine → Dihydropteroate + H2O in the cytosol. Dihydropteroate synthase, encoded by WP_014496762.1.
- Chorismate + Ammonium → 4-amino-4-deoxychorismate + H2O in the cytosol. PABB (EC 2.6.1.85), no gene assigned.